AGORA2 Enterococcus faecalis B1734: Nucleotide salvage pathway
Organism: Enterococcus faecalis B1734
4 reactions and 4 genes.

1. Adenine Phosphoribosyltransferase (ADPT), EC 2.4.2.7, 2.4.2.8
   Adenine + 5-Phospho-alpha-D-ribose 1-diphosphate => AMP + Diphosphate  (cytosol)
   Genes: S9K_RS12310
   Rhea 16612; KEGG R00190; MetaNetX MNXR95482

2. Guanine Phosphoribosyltransferase (GUAPRT), EC 2.4.2.22, 2.4.2.7, 2.4.2.8
   Guanine + 5-Phospho-alpha-D-ribose 1-diphosphate => GMP + Diphosphate  (cytosol)
   Genes: S9K_RS05340
   Rhea 25427; KEGG R01229; MetaNetX MNXR100409

3. Hypoxanthine Phosphoribosyltransferase (Hypoxanthine) (HXPRT), EC 2.4.2.8
   Hypoxanthine + 5-Phospho-alpha-D-ribose 1-diphosphate => IMP + Diphosphate  (cytosol)
   Genes: S9K_RS05340
   Rhea 17976; KEGG R01132; MetaNetX MNXR100752

4. uracil phosphoribosyltransferase (UPPRT), EC 2.4.2.9
   5-Phospho-alpha-D-ribose 1-diphosphate + uracil => Diphosphate + UMP  (cytosol)
   Genes: (S9K_RS16010 or S9K_RS12470) and S9K_RS12470
   KEGG R00966; MetaNetX MNXR105142